# Porphyrin metabolism - Helicobacter pylori UM298
KEGG pathway hem00860
Organism: Helicobacter pylori UM298 (Prokaryotes > Bacteria > Campylobacterota > Helicobacter)
Projected from a reference pathway through KEGG orthologs, so not all of it need apply to this organism.
Class: Metabolism > Metabolism of cofactors and vitamins

Heme biosynthesis, plants and bacteria, glutamate => heme (module M00121, complete in this genome):
(1) L-Glutamate => L-Glutamyl-tRNA(Glu). tRNA(Glu) + L-Glutamate + ATP <=> L-Glutamyl-tRNA(Glu) + Diphosphate + AMP (R05578, EC 6.1.1.17). Catalysed by glutamyl-tRNA synthetase: K748_01775.
(2) L-Glutamyl-tRNA(Glu) => (S)-4-Amino-5-oxopentanoate. L-Glutamyl-tRNA(Glu) + NADPH + H+ <=> (S)-4-Amino-5-oxopentanoate + tRNA(Glu) + NADP+ (R04109, EC 1.2.1.70). Catalysed by glutamyl-tRNA reductase: K748_02880.
(3) (S)-4-Amino-5-oxopentanoate => 5-Aminolevulinate. 5-Aminolevulinate <=> (S)-4-Amino-5-oxopentanoate (R02272, EC 5.4.3.8). Catalysed by glutamate-1-semialdehyde 2,1-aminomutase: K748_02545.
(4) 5-Aminolevulinate => Porphobilinogen. 2 5-Aminolevulinate <=> Porphobilinogen + 2 H2O (R00036, EC 4.2.1.24). Catalysed by porphobilinogen synthase: K748_03285.
(5) Porphobilinogen => Hydroxymethylbilane. 4 Porphobilinogen + H2O <=> Hydroxymethylbilane + 4 Ammonia (R00084, EC 2.5.1.61). Catalysed by hydroxymethylbilane synthase: hemC (K748_02890).
(6) Hydroxymethylbilane => Uroporphyrinogen III. Hydroxymethylbilane <=> Uroporphyrinogen III + H2O (R03165, EC 4.2.1.75). Catalysed by uroporphyrinogen-III synthase: K748_06090.
(7) Uroporphyrinogen III => Coproporphyrinogen III. Uroporphyrinogen III <=> Coproporphyrinogen III + 4 CO2 (R03197, EC 4.1.1.37). Catalysed by uroporphyrinogen decarboxylase: K748_00240.
(8) Coproporphyrinogen III => Protoporphyrinogen IX. Coproporphyrinogen III + 2 S-Adenosyl-L-methionine <=> Protoporphyrinogen IX + 2 CO2 + 2 L-Methionine + 2 5'-Deoxyadenosine (R06895, EC 1.3.98.3). Catalysed by oxygen-independent coproporphyrinogen III oxidase: K748_00540.
(9) Protoporphyrinogen IX => Protoporphyrin. Protoporphyrinogen IX + 3 Acceptor <=> Protoporphyrin + 3 Reduced acceptor (R12605, EC 1.3.99.-). Catalysed by protoporphyrinogen IX oxidase: K748_04910.
(10) Protoporphyrin => Heme. Protoporphyrin + Fe2+ <=> Heme + 2 H+ (R00310, EC 4.98.1.1). Catalysed by protoporphyrin/coproporphyrin ferrochelatase: K748_06905.

Further reactions:
- Coproporphyrin III => Fe-coproporphyrin III. Fe-coproporphyrin III + 2 H+ <=> Coproporphyrin III + Fe2+ (R11329, EC 4.99.1.9). Catalysed by protoporphyrin/coproporphyrin ferrochelatase: K748_06905.
- Uroporphyrinogen I => Coproporphyrinogen I. Uroporphyrinogen I <=> Coproporphyrinogen I + 4 CO2 (R04972, EC 4.1.1.37). Catalysed by uroporphyrinogen decarboxylase: K748_00240.
- Heme => Biliverdin-IX-delta + Fe2+. Heme + 3 Reduced acceptor + 3 Oxygen <=> Biliverdin-IX-delta + CO + Fe2+ + 3 Acceptor + 3 H2O (R11816, EC 1.14.99.58). Catalysed by heme oxygenase (biliverdin-IX-beta and delta-forming): K748_02495.
- Heme => Biliverdin-IX-beta + Fe2+. Heme + 3 Reduced acceptor + 3 Oxygen <=> Biliverdin-IX-beta + CO + Fe2+ + 3 Acceptor + 3 H2O (R11817, EC 1.14.99.58). Catalysed by heme oxygenase (biliverdin-IX-beta and delta-forming): K748_02495.

Modules complete in this genome:
- Heme biosynthesis, plants and bacteria, glutamate => heme (M00121)
